One subsystem of iSynCJ816_notyet (hongzhonglu/AlphaGEM), a genome-scale metabolic model of an organism or community that the file does not name: 1 reaction.
The model file names no subsystems; reactions are grouped by the subsystem or pathway that their identifiers have in BiGG, VMH, KEGG or MetaCyc, so a group may be only a fragment of its pathway.

Boundary reactions, extracellular space, leaves the system: L-Alanine.

Subsystem: C4 photosynthetic carbon assimilation cycle, NAD-ME type